Path2Models BMID000000140732: Tyrosine metabolism
Organism: Methanococcus maripaludis (strain C5 / ATCC BAA-1333)
5 reactions and 4 genes.
The model assigns no subsystems; reactions are grouped by the KEGG pathway of their KEGG reaction, so a group may be only a fragment of its pathway. Arrows are two-way because the pipeline did not curate directions.

1. 3,4-Dihydroxy-L-phenylalanine carboxy-lyase, EC 4.1.1.25, 4.1.1.28
   H(+) + L-dopa zwitterion <-> CO(2) + dopamine  (intracellular)
   Genes: mfnA [MmarC5_1547]
   KEGG R02080

2. L-tyrosine carboxy-lyase (tyramine-forming), EC 4.1.1.25, 4.1.1.28
   H(+) + L-tyrosine zwitterion <-> CO(2) + tyramine  (intracellular)
   Genes: mfnA [MmarC5_1547] or MetaCyc_GJ2R_1568_MONOMER
   KEGG R00736

3. L-tyrosine:2-oxoglutarate aminotransferase, EC 2.6.1.1, 2.6.1.5, 2.6.1.57, 2.6.1.9
   2-oxoglutarate + L-tyrosine zwitterion <-> 3-(4-hydroxyphenyl)pyruvate + L-glutamate  (intracellular)
   Genes: MMARC5_RS02615 [MmarC5_0517] or hisC [MmarC5_0374]
   KEGG R00734

4. L-Tyrosine:oxygen oxidoreductase (deaminating), EC 1.4.3.2
   H(+) + H2O + dioxygen + L-tyrosine zwitterion <-> H(+) + NH4(+) + 3-(4-hydroxyphenyl)pyruvate + hydrogen peroxide  (intracellular)
   Genes: hisC [MmarC5_0374] or MMARC5_RS02615 [MmarC5_0517]
   KEGG R00729

5. L-tyrosine:pyruvate aminotransferase, EC 2.6.1.58
   pyruvate + L-tyrosine zwitterion <-> 3-(4-hydroxyphenyl)pyruvate + L-alanine zwitterion  (intracellular)
   Genes: hisC [MmarC5_0374] or MMARC5_RS02615 [MmarC5_0517]
   KEGG R09254